Salmonella_typhimurium_LT2_SEED_model (yw595/SEED): D-gluconate and ketogluconates metabolism
Organism: Salmonella enterica subsp. enterica serovar Typhimurium str. LT2
5 reactions and 6 genes.

1. L-Idonate:NADP oxidoreductase, EC 1.1.1.128
   NADP + L-Idonate <-> NADPH + H+ + 5-Dehydrogluconate  (cytosol)
   Genes: peg.4312

2. L-Idonate:NAD oxidoreductase, EC 1.1.1.264
   NAD + L-Idonate <-> NADH + H+ + 5-Dehydrogluconate  (cytosol)
   Genes: peg.4312

3. D-Gluconate:NADP+ 5-oxidoreductase, EC 1.1.1.69
   NADP + GLCN <-> NADPH + H+ + 5-Dehydrogluconate  (cytosol)
   Genes: peg.4311

4. D-gluconate:NADP+ oxidoreductase, EC 1.1.1.215
   NADP + GLCN <-> NADPH + H+ + 2-Dehydro-D-gluconate  (cytosol)
   Genes: (peg.1097) or (peg.3523)

5. ATP:D-Gluconate 6-phosphotransferase, EC 2.7.1.12
   ATP + GLCN <-> ADP + 6-Phospho-D-gluconate  (cytosol)
   Genes: (peg.3419) or (peg.4313)

Genes: peg.4312, peg.1097, peg.3523, peg.4311, peg.3419, peg.4313